Primary bile acid biosynthesis in Myxococcus stipitatus (strain DSM 14675 / JCM 12634 / Mx s8)
Subsystem of Path2Models BMID000000142476, a genome-scale metabolic model of Myxococcus stipitatus (strain DSM 14675 / JCM 12634 / Mx s8). It holds 2 reactions and 1 gene.
The model assigns no subsystems; reactions are grouped by the KEGG pathway of their KEGG reaction, so a group may be only a fragment of its pathway. Arrows are two-way because the pipeline did not curate directions.

1. Glycocholate amidohydrolase (MNXR5927_i), EC 3.5.1.24
   glycocholate + H2O <-> glycine + cholate  (intracellular)
   Genes: MYSTI_07881
   KEGG R05835

2. Taurocholate amidohydrolase (MNXR35763_i), EC 3.5.1.24
   H2O + Taurocholate <-> taurine + cholate  (intracellular)
   Genes: MYSTI_07881
   KEGG R02797